lane121s003972_shovill (franciscozorrilla/soil_auxo): Purine metabolism
Organism: an organism or community that the file does not name
3 reactions and 3 genes.
The model file names no subsystems; reactions are grouped by the subsystem or pathway that their identifiers have in BiGG, VMH, KEGG or MetaCyc, so a group may be only a fragment of its pathway.

1. Deoxyadenosine kinase, EC 2.7.1.145, 2.7.1.74, 2.7.1.76
   ATP + Deoxyadenosine -> ADP + DAMP + H+  (cytosol)
   Genes: contig00011_10

2. Deoxyguanosine kinase, EC 2.7.1.113, 2.7.1.145, 2.7.1.74
   ATP + Deoxyguanosine -> ADP + DGMP + H+  (cytosol)
   Genes: contig00011_9

3. Nucleoside diphosphate kinase  ATPIDP, EC 2.7.4.6
   ATP + IDP <-> ADP + ITP  (cytosol)
   Genes: contig00002_262